Transport, Outer Membrane Porin in an organism or community that the file does not name
Subsystem of PS_utrecht_gapfilled_RCH2-xylose (NJPBioInfoProjects/bf768_final_project_psimiae_database), a genome-scale metabolic model of an organism or community that the file does not name. It holds 5 reactions and 5 genes.
The model file names no subsystems; reactions are grouped by the subsystem or pathway that their identifiers have in BiGG, VMH, KEGG or MetaCyc, so a group may be only a fragment of its pathway.

reaction | equation | compartment | EC | gene rule | PMID
rxn05319_c0: H2Ot5 | H2O [extracellular space] ⇌ H2O [cytosol] | several | - | - | -
rxn05468_c0: O2 transport via diffusion | O2 [extracellular space] → O2 [cytosol] | several | - | - | -
rxn05466_c0: Ammonia transport via diffusion | NH3 [extracellular space] ⇌ NH3 [cytosol] | several | - | PS417_08635 | -
rxn05616_c0: magnesium transport in/out via permease (no H+) | Mg [cytosol] ⇌ Mg [extracellular space] | several | 1.A.35.-.- | PS417_12650 and PS417_24640 and PS417_21630 and PS417_21205 | -
rxn08537_c0: D-fructose transport via diffusion (extracellular to periplasm) | D-Fructose [extracellular space] → D-Fructose [cytosol] | several | - | - | -

Genes: PS417_08635, PS417_12650, PS417_24640, PS417_21630, PS417_21205